A KEGG organism pathway
Organism: Aeromonas hydrophila J-1 (Prokaryotes > Bacteria > other Gammaproteobacteria > Aeromonas)
Derived from the reference map by orthology, which does not show that the pathway is active here.

[Genes]
  V469_08595: endonuclease III [K10773; EC 3.2.2.-, 4.2.99.18]
  V469_05745: uracil-DNA glycosylase [K03648; EC 3.2.2.27]
  V469_02530: adenine glycosylase [K03575; EC 3.2.2.31]
  V469_22395: formamidopyrimidine-DNA glycosylase [K10563; EC 3.2.2.23, 4.2.99.18]
  V469_17595: AraC family transcriptional regulator [K13529; EC 3.2.2.21]
  V469_22575: DNA-3-methyladenine glycosidase [K01246; EC 3.2.2.20]
  V469_06750: exodeoxyribonuclease III [K01142; EC 3.1.11.2]
  V469_10125: endonuclease IV [K01151; EC 3.1.21.2]
  V469_22240: DNA polymerase I [K02335; EC 2.7.7.7]
  V469_05110: ssDNA exonuclease RecJ [K07462; EC 3.1.-.-]
  ligA (V469_16615): NAD-dependent DNA ligase LigA [K01972; EC 6.5.1.2]

The pathway described above: Base excision repair - Aeromonas hydrophila J-1
KEGG pathway ahj03410
Class: Genetic Information Processing > Replication and repair
